Organism: Homo sapiens
Category: Metabolic

Reactions:
1. NADH + Dihydroxyacetone phosphate + Hydrogen Ion => NAD + Glycerol 3-phosphate; catalysed by Glycerol-3-phosphate dehydrogenase [NAD(+)], cytoplasmic (GPD1)
2. Dihomo-gamma-Linolenoyl-CoA + Glycerol 3-phosphate => Coenzyme A + LPA(20:3(8Z,11Z,14Z)/0:0); catalysed by Glycerol-3-phosphate acyltransferase 1, mitochondrial (GPAM)
3. LPA(20:3(8Z,11Z,14Z)/0:0) + Stearidonoyl-CoA => Coenzyme A + PA(20:3(8Z,11Z,14Z)/18:4(6Z,9Z,12Z,15Z)); catalysed by 1-acyl-sn-glycerol-3-phosphate acyltransferase alpha (AGPAT1)
4. Water + PA(20:3(8Z,11Z,14Z)/18:4(6Z,9Z,12Z,15Z)) => DG(20:3(8Z,11Z,14Z)/18:4(6Z,9Z,12Z,15Z)/0:0) + Phosphate; catalysed by Phosphatidate phosphatase LPIN1 (LPIN1)
5. DG(20:3(8Z,11Z,14Z)/18:4(6Z,9Z,12Z,15Z)/0:0) + Adrenoyl-CoA => Coenzyme A + TG(20:3(8Z,11Z,14Z)/18:4(6Z,9Z,12Z,15Z)/22:4(7Z,10Z,13Z,16Z)); catalysed by Diacylglycerol O-acyltransferase 1 (DGAT1)

Linked pathways:
Glycolysis via Dihydroxyacetone phosphate

Proteins:
Glycerol-3-phosphate acyltransferase 1, mitochondrial (GPAM, Q9HCL2); Glycerol-3-phosphate dehydrogenase [NAD(+)], cytoplasmic (GPD1, P21695); 1-acyl-sn-glycerol-3-phosphate acyltransferase alpha (AGPAT1, Q99943); Diacylglycerol O-acyltransferase 1 (DGAT1, O75907); Phosphatidate phosphatase LPIN1 (LPIN1, Q14693)

Metabolites:
Adrenoyl-CoA; Coenzyme A; DG(20:3(8Z,11Z,14Z)/18:4(6Z,9Z,12Z,15Z)/0:0); Dihomo-gamma-Linolenoyl-CoA; Dihydroxyacetone phosphate; Glycerol 3-phosphate; Hydrogen Ion; LPA(20:3(8Z,11Z,14Z)/0:0); NAD; NADH; PA(20:3(8Z,11Z,14Z)/18:4(6Z,9Z,12Z,15Z)); Phosphate; Stearidonoyl-CoA; TG(20:3(8Z,11Z,14Z)/18:4(6Z,9Z,12Z,15Z)/22:4(7Z,10Z,13Z,16Z)); Water

Description:
A triglyceride (TG, triacylglycerol, TAG, or triacylglyceride) is an ester derived from glycerol and three fatty acids. Triglycerides are the main constituents of body fat in humans and other animals, as well as vegetable fat. They are also present in the blood to enable the bidirectional transference of adipose fat and blood glucose from the liver, and are a major component of human skin oils. (Wikipedia) De novo biosynthesis of triglycerides is also known as the phosphatidic acid pathway, and it is mainly associated with the liver and adipose tissue. All membrane-localized enzymes are coloured dark green in the image. First, dihydroxyacetone phosphate (or glycerone phosphate) from glycolysis is used by the cytosolic enzyme glycerol-3-phosphate dehydrogenase [NAD(+)] to synthesize sn-glycerol 3-phosphate. Second, the mitochondrial outer membrane enzyme glycerol-3-phosphate acyltransferase esterifies an acyl-group to the sn-1 position of sn-glycerol 3-phosphate to form 1-acyl-sn-glycerol 3-phosphate (lysophosphatidic acid or LPA). The next three steps are localized to the endoplasmic reticulum membrane. The enzyme 1-acyl-sn-glycerol-3-phosphate acyltransferase converts LPA into phosphatidic acid (1,2-diacyl-sn-glycerol 3-phosphate) by esterifying an acyl-group to the sn-2 position of the glycerol backbone. Next, magnesium-dependent phosphatidate phosphatase catalyzes the conversion of phosphatidic acid into diacylglycerol. Last, the enzyme diacylglycerol O-acyltransferase synthesizes triacylglycerol from diacylglycerol and a fatty acyl-CoA.

References:
PMID 18238778, PMID 21873652, PMID 16214399, PMID 8944226, PMID 24549054, PMID 7772607, PMID 14702039, PMID 17974005

Pathway: De Novo Triacylglycerol Biosynthesis TG(20:3(8Z,11Z,14Z)/18:4(6Z,9Z,12Z,15Z)/22:4(7Z,10Z,13Z,16Z)) (SMP0035072, PW035974)